ViNE (diCenzo-GC/ViNE_Reconstruction): sulfate reduction II (assimilatory)
Organism: an organism or community that the file does not name
14 reactions and 12 genes.

1. adenylyl-sulfate reductase (glutathione) (Leave_MNXR100441_C)
   2 Leave_GLUTATHIONE[C] + Leave_APS[C] -> 2 Leave_PROTON[C] + Leave_AMP[C] + Leave_SO3[C] + Leave_OXIDIZED-GLUTATHIONE[C]  (C)
   Genes: Leave_MtrunA17Chr3g0115861 or Leave_MtrunA17Chr3g0079881 or Leave_MtrunA17Chr3g0079901

2. adenylyl-sulfate reductase (glutathione) (Leave_MNXR100441_H)
   2 Leave_GLUTATHIONE[H] + Leave_APS[H] -> 2 Leave_PROTON[H] + Leave_AMP[H] + Leave_SO3[H] + Leave_OXIDIZED-GLUTATHIONE[H]  (H)
   Genes: Leave_MtrunA17Chr3g0115861 or Leave_MtrunA17Chr3g0079881 or Leave_MtrunA17Chr3g0079901

3. adenylyl-sulfate reductase (glutathione) (Root_MNXR100441_C)
   2 Root_GLUTATHIONE[C] + Root_APS[C] -> 2 Root_PROTON[C] + Root_AMP[C] + Root_SO3[C] + Root_OXIDIZED-GLUTATHIONE[C]  (C)
   Genes: Root_MtrunA17Chr3g0115861 or Root_MtrunA17Chr3g0079881 or Root_MtrunA17Chr3g0079901

4. adenylyl-sulfate reductase (glutathione) (Root_MNXR100441_H)
   2 Root_GLUTATHIONE[H] + Root_APS[H] -> 2 Root_PROTON[H] + Root_AMP[H] + Root_SO3[H] + Root_OXIDIZED-GLUTATHIONE[H]  (H)
   Genes: Root_MtrunA17Chr3g0115861 or Root_MtrunA17Chr3g0079881 or Root_MtrunA17Chr3g0079901

5. adenylyl-sulfate reductase (glutathione) (NoduleI_MNXR100441_H)
   2 NoduleI_GLUTATHIONE[H] + NoduleI_APS[H] -> 2 NoduleI_PROTON[H] + NoduleI_AMP[H] + NoduleI_SO3[H] + NoduleI_OXIDIZED-GLUTATHIONE[H]  (H)
   Genes: NoduleI_MtrunA17Chr3g0115861

6. adenylyl-sulfate reductase (glutathione) (NoduleIId_MNXR100441_C)
   2 NoduleIId_GLUTATHIONE[C] + NoduleIId_APS[C] -> 2 NoduleIId_PROTON[C] + NoduleIId_AMP[C] + NoduleIId_SO3[C] + NoduleIId_OXIDIZED-GLUTATHIONE[C]  (C)
   Genes: NoduleIId_MtrunA17Chr3g0115861

7. adenylyl-sulfate reductase (glutathione) (NoduleIId_MNXR100441_H)
   2 NoduleIId_GLUTATHIONE[H] + NoduleIId_APS[H] -> 2 NoduleIId_PROTON[H] + NoduleIId_AMP[H] + NoduleIId_SO3[H] + NoduleIId_OXIDIZED-GLUTATHIONE[H]  (H)
   Genes: NoduleIId_MtrunA17Chr3g0115861

8. sulfite reductase (ferredoxin) (NoduleIId_MNXR104653_H)
   8 NoduleIId_PROTON[H] + 6 NoduleIId_Reduced-ferredoxins[H] + NoduleIId_SO3[H] -> 3 NoduleIId_WATER[H] + 6 NoduleIId_Oxidized-ferredoxins[H] + NoduleIId_HS[H]  (H)
   Genes: NoduleIId_MtrunA17Chr4g0039381

9. adenylyl-sulfate reductase (glutathione) (NoduleIIp_MNXR100441_C)
   2 NoduleIIp_GLUTATHIONE[C] + NoduleIIp_APS[C] -> 2 NoduleIIp_PROTON[C] + NoduleIIp_AMP[C] + NoduleIIp_SO3[C] + NoduleIIp_OXIDIZED-GLUTATHIONE[C]  (C)
   Genes: NoduleIIp_MtrunA17Chr3g0115861

10. adenylyl-sulfate reductase (glutathione) (NoduleIIp_MNXR100441_H)
   2 NoduleIIp_GLUTATHIONE[H] + NoduleIIp_APS[H] -> 2 NoduleIIp_PROTON[H] + NoduleIIp_AMP[H] + NoduleIIp_SO3[H] + NoduleIIp_OXIDIZED-GLUTATHIONE[H]  (H)
   Genes: NoduleIIp_MtrunA17Chr3g0115861

11. adenylyl-sulfate reductase (glutathione) (NoduleIZ_MNXR100441_C)
   2 NoduleIZ_GLUTATHIONE[C] + NoduleIZ_APS[C] -> 2 NoduleIZ_PROTON[C] + NoduleIZ_AMP[C] + NoduleIZ_SO3[C] + NoduleIZ_OXIDIZED-GLUTATHIONE[C]  (C)
   Genes: NoduleIZ_MtrunA17Chr3g0115861

12. adenylyl-sulfate reductase (glutathione) (NoduleIZ_MNXR100441_H)
   2 NoduleIZ_GLUTATHIONE[H] + NoduleIZ_APS[H] -> 2 NoduleIZ_PROTON[H] + NoduleIZ_AMP[H] + NoduleIZ_SO3[H] + NoduleIZ_OXIDIZED-GLUTATHIONE[H]  (H)
   Genes: NoduleIZ_MtrunA17Chr3g0115861

13. adenylyl-sulfate reductase (glutathione) (NoduleIII_MNXR100441_C)
   2 NoduleIII_GLUTATHIONE[C] + NoduleIII_APS[C] -> 2 NoduleIII_PROTON[C] + NoduleIII_AMP[C] + NoduleIII_SO3[C] + NoduleIII_OXIDIZED-GLUTATHIONE[C]  (C)
   Genes: NoduleIII_MtrunA17Chr3g0115861

14. adenylyl-sulfate reductase (glutathione) (NoduleIII_MNXR100441_H)
   2 NoduleIII_GLUTATHIONE[H] + NoduleIII_APS[H] -> 2 NoduleIII_PROTON[H] + NoduleIII_AMP[H] + NoduleIII_SO3[H] + NoduleIII_OXIDIZED-GLUTATHIONE[H]  (H)
   Genes: NoduleIII_MtrunA17Chr3g0115861